# Carbon fixation pathways in prokaryotes - Escherichia coli O157:H7 TW14359 (EHEC)
KEGG pathway etw00720
Organism: Escherichia coli O157:H7 TW14359 (EHEC) (Prokaryotes > Bacteria > Enterobacteria > Escherichia)
The steps and any description are KEGG's general ones. This genome's genes are matched to them by orthology.
Class: Metabolism > Energy metabolism

Phosphate acetyltransferase-acetate kinase pathway, acetyl-CoA => acetate (module M00579, complete in this genome)
1) Acetyl-CoA <=> Acetyl phosphate. Acetyl-CoA + Orthophosphate <=> CoA + Acetyl phosphate (R00230, EC 2.3.1.8). Catalysed by phosphate acetyltransferase: pta (ECSP_3172).
2) Acetyl phosphate <=> Acetate. ATP + Acetate <=> ADP + Acetyl phosphate (R00315, EC 2.7.2.1). Catalysed by acetate kinase: ackA (ECSP_3171).

Reductive citrate cycle (Arnon-Buchanan cycle) (module M00173, partly present)
1) Acetyl-CoA => Pyruvate. 2 Reduced ferredoxin + Acetyl-CoA + CO2 + 2 H+ <=> 2 Oxidized ferredoxin + Pyruvate + CoA (R01196, EC 1.2.7.1). Catalysed by pyruvate-ferredoxin/flavodoxin oxidoreductase: ydbK (ECSP_1875). Alternatively: Pyruvate + CoA + Oxidized flavodoxin <=> Acetyl-CoA + CO2 + Reduced flavodoxin (R10866, EC 1.2.8.1). Catalysed by pyruvate-ferredoxin/flavodoxin oxidoreductase: ydbK.
2) Pyruvate => Phosphoenolpyruvate. ATP + Pyruvate + H2O <=> AMP + Phosphoenolpyruvate + Orthophosphate (R00199, EC 2.7.9.2). Catalysed by pyruvate, water dikinase: pps (ECSP_2269).
3) Phosphoenolpyruvate => Oxaloacetate. Orthophosphate + Oxaloacetate <=> H2O + Phosphoenolpyruvate + CO2 (R00345, EC 4.1.1.31). Catalysed by phosphoenolpyruvate carboxylase: ppc (ECSP_5025).
4) Oxaloacetate => (S)-Malate. (S)-Malate + NAD+ <=> Oxaloacetate + NADH + H+ (R00342, EC 1.1.1.37). Catalysed by malate dehydrogenase: mdh (ECSP_4205).
5) (S)-Malate <=> Fumarate. (S)-Malate <=> Fumarate + H2O (R01082, EC 4.2.1.2). Catalysed by fumarate hydratase D: ydhZ (ECSP_2242); fumarate hydratase, class I: ECSP_0775, fumA (ECSP_2176), fumB (ECSP_5221); fumarate hydratase, class II: fumC (ECSP_2175); fumarate hydratase E: yggD (ECSP_3900).
6) Fumarate <=> Succinate. Quinone + Succinate <=> Hydroquinone + Fumarate (R02164, EC 1.3.5.1). Catalysed by succinate dehydrogenase flavoprotein subunit: sdhA (ECSP_0765); succinate dehydrogenase iron-sulfur subunit: sdhB (ECSP_0766); succinate dehydrogenase cytochrome b subunit: sdhC (ECSP_0763); succinate dehydrogenase membrane anchor subunit: sdhD (ECSP_0764); succinate dehydrogenase flavoprotein subunit: frdA (ECSP_5256); succinate dehydrogenase iron-sulfur subunit: frdB (ECSP_5255); succinate dehydrogenase subunit C: frdC (ECSP_5254); succinate dehydrogenase subunit D: frdD (ECSP_5253).
7) Succinate => Succinyl-CoA. ATP + Succinate + CoA <=> ADP + Orthophosphate + Succinyl-CoA (R00405, EC 6.2.1.5). Catalysed by succinyl-CoA synthetase alpha subunit: sucD (ECSP_0771); succinyl-CoA synthetase beta subunit: sucC (ECSP_0770).
8) Succinyl-CoA => 2-Oxoglutarate. Reaction R01197. No gene is listed for this step.
9) 2-Oxoglutarate => Isocitrate. Isocitrate + NADP+ <=> 2-Oxoglutarate + CO2 + NADPH + H+ (R00267, EC 1.1.1.42). Catalysed by isocitrate dehydrogenase: icd (ECSP_1516).
10) Isocitrate => cis-Aconitate. Isocitrate <=> cis-Aconitate + H2O (R01900, EC 4.2.1.3). Catalysed by aconitate hydratase 2 / 2-methylisocitrate dehydratase: acnB (ECSP_0119); aconitate hydratase A / 2-methylisocitrate dehydratase: acnA (ECSP_1796).
11) cis-Aconitate => Citrate. Citrate <=> cis-Aconitate + H2O (R01325, EC 4.2.1.3). Catalysed by aconitate hydratase 2 / 2-methylisocitrate dehydratase: acnB; aconitate hydratase A / 2-methylisocitrate dehydratase: acnA.
12) Citrate => (3S)-Citryl-CoA. Reaction R01322. No gene is listed for this step.
13) (3S)-Citryl-CoA => Oxaloacetate + Acetyl-CoA. Reaction R00354. No gene is listed for this step.

Further reactions
  Acetyl-CoA => Malonyl-CoA. ATP + Acetyl-CoA + HCO3- <=> ADP + Orthophosphate + Malonyl-CoA (R00742, EC 6.4.1.2). Catalysed by acetyl-CoA carboxylase, biotin carboxylase subunit: accC (ECSP_4225); acetyl-CoA carboxylase carboxyl transferase subunit alpha: accA (ECSP_0184); acetyl-CoA carboxylase carboxyl transferase subunit beta: accD (ECSP_3191); acetyl-CoA carboxylase biotin carboxyl carrier protein: accB (ECSP_4224).
  (R)-Methylmalonyl-CoA <=> Succinyl-CoA (R00833, EC 5.4.99.2). Catalysed by methylmalonyl-CoA mutase: sbm (ECSP_3883).
  Acetoacetyl-CoA => Acetyl-CoA. 2 Acetyl-CoA <=> CoA + Acetoacetyl-CoA (R00238, EC 2.3.1.9). Catalysed by acetyl-CoA C-acetyltransferase: yqeF (ECSP_3797).
  CO2 => Formate. CO2 + Hydrogen <=> Formate (R12754, EC 1.17.98.5). Catalysed by formate dehydrogenase (hydrogenase) / hydrogen-dependent carbon dioxide reductase: fdhF (ECSP_5176).
  10-Formyltetrahydrofolate => 5,10-Methenyltetrahydrofolate. 5,10-Methenyltetrahydrofolate + H2O <=> 10-Formyltetrahydrofolate + H+ (R01655, EC 3.5.4.9). Catalysed by methylenetetrahydrofolate dehydrogenase (NADP+) / methenyltetrahydrofolate cyclohydrolase: folD (ECSP_0603).
  5,10-Methenyltetrahydrofolate => 5,10-Methylenetetrahydrofolate. 5,10-Methylenetetrahydrofolate + NADP+ <=> 5,10-Methenyltetrahydrofolate + NADPH (R01220, EC 1.5.1.5). Catalysed by methylenetetrahydrofolate dehydrogenase (NADP+) / methenyltetrahydrofolate cyclohydrolase: folD.
  5,10-Methylenetetrahydrofolate => 5-Methyltetrahydrofolate. 5-Methyltetrahydrofolate + NAD+ <=> 5,10-Methylenetetrahydrofolate + NADH + H+ (R07168, EC 1.5.1.54). Catalysed by methylenetetrahydrofolate reductase (NADH): metF (ECSP_5011).
  Acetate => Acetyl-CoA. ATP + Acetate + CoA <=> AMP + Diphosphate + Acetyl-CoA (R00235, EC 6.2.1.1). Catalysed by acetyl-CoA synthetase: acs (ECSP_5166).

Modules complete in this genome
  Phosphate acetyltransferase-acetate kinase pathway, acetyl-CoA => acetate (M00579)
